Biosynthesis of nucleotide sugars - Caenibius tardaugens
KEGG pathway ntd01250
Organism: Caenibius tardaugens (Prokaryotes > Bacteria > Alphaproteobacteria > Caenibius)
Genes are placed on KEGG's reference pathway by orthology. The organism may not use every step.
Class: Pathway map

UDP-MurNAc biosynthesis, Fru-6P => UDP-MurNAc (module M00995, complete in this genome):
Step 1: D-Fructose 6-phosphate => D-Glucosamine 6-phosphate. L-Glutamine + D-Fructose 6-phosphate <=> L-Glutamate + D-Glucosamine 6-phosphate (R00768, EC 2.6.1.16). Catalysed by glutamine---fructose-6-phosphate transaminase (isomerizing): glmS (EGO55_16540).
Step 2: D-Glucosamine 6-phosphate => alpha-D-Glucosamine 1-phosphate. alpha-D-Glucosamine 1-phosphate <=> D-Glucosamine 6-phosphate (R02060, EC 5.4.2.10). Catalysed by phosphoglucosamine mutase: EGO55_12040.
Step 3: alpha-D-Glucosamine 1-phosphate => N-Acetyl-alpha-D-glucosamine 1-phosphate. Acetyl-CoA + alpha-D-Glucosamine 1-phosphate <=> CoA + N-Acetyl-alpha-D-glucosamine 1-phosphate (R05332, EC 2.3.1.157). Catalysed by bifunctional UDP-N-acetylglucosamine pyrophosphorylase / glucosamine-1-phosphate N-acetyltransferase: glmU (EGO55_16535).
Step 4: N-Acetyl-alpha-D-glucosamine 1-phosphate => UDP-N-acetyl-alpha-D-glucosamine. UTP + N-Acetyl-alpha-D-glucosamine 1-phosphate <=> Diphosphate + UDP-N-acetyl-alpha-D-glucosamine (R00416, EC 2.7.7.23). Catalysed by bifunctional UDP-N-acetylglucosamine pyrophosphorylase / glucosamine-1-phosphate N-acetyltransferase: glmU.
Step 5: UDP-N-acetyl-alpha-D-glucosamine => UDP-N-acetyl-3-(1-carboxyvinyl)-D-glucosamine. Phosphoenolpyruvate + UDP-N-acetyl-alpha-D-glucosamine <=> UDP-N-acetyl-3-(1-carboxyvinyl)-D-glucosamine + Orthophosphate (R00660, EC 2.5.1.7). Catalysed by UDP-N-acetylglucosamine 1-carboxyvinyltransferase: murA (EGO55_09475).
Step 6: UDP-N-acetyl-3-(1-carboxyvinyl)-D-glucosamine => UDP-N-acetylmuramate. UDP-N-acetylmuramate + NAD+ <=> UDP-N-acetyl-3-(1-carboxyvinyl)-D-glucosamine + NADH + H+ (R03191, EC 1.3.1.98). Catalysed by UDP-N-acetylmuramate dehydrogenase: murB (EGO55_13265). Alternatively: UDP-N-acetylmuramate + NADP+ <=> UDP-N-acetyl-3-(1-carboxyvinyl)-D-glucosamine + NADPH + H+ (R03192, EC 1.3.1.98). Catalysed by UDP-N-acetylmuramate dehydrogenase: murB.

UDP-GalNAcA biosynthesis, UDP-GlcNAc => UDP-GalNAcA (module M01036, complete in this genome):
Step 1: UDP-N-acetyl-alpha-D-glucosamine => UDP-N-acetyl-2-amino-2-deoxy-D-glucuronate. UDP-N-acetyl-alpha-D-glucosamine + 2 NAD+ + H2O <=> UDP-N-acetyl-2-amino-2-deoxy-D-glucuronate + 2 NADH + 2 H+ (R00421, EC 1.1.1.136). Catalysed by UDP-N-acetyl-D-glucosamine/UDP-N-acetyl-D-galactosamine dehydrogenase: tviB (EGO55_10655), EGO55_16140.
Step 2: UDP-N-acetyl-2-amino-2-deoxy-D-glucuronate <=> UDP-N-acetyl-D-galactosaminuronic acid (R08706, EC 5.1.3.45). Catalysed by UDP-N-acetylglucosamine/UDP-N-acetyl-alpha-D-glucosaminouronate 4-epimerase: EGO55_16135.
Step 3: From the substrate of step 1: UDP-N-acetyl-alpha-D-glucosamine <=> UDP-N-acetyl-D-galactosamine (R00418, EC 5.1.3.7). Catalysed by UDP-N-acetylglucosamine/UDP-N-acetyl-alpha-D-glucosaminouronate 4-epimerase: EGO55_16135.
Step 4: UDP-N-acetyl-D-galactosamine => UDP-N-acetyl-D-galactosaminuronic acid. UDP-N-acetyl-D-galactosamine + 2 NAD+ + H2O <=> UDP-N-acetyl-D-galactosaminuronic acid + 2 NADH + 2 H+ (R06894, EC 1.1.1.-). Catalysed by UDP-N-acetyl-D-glucosamine/UDP-N-acetyl-D-galactosamine dehydrogenase: tviB, EGO55_16140.

GDP-Man biosynthesis, Fru-6P => GDP-Man (module M01000, complete in this genome):
Step 1: D-Fructose 6-phosphate <=> D-Mannose 6-phosphate. D-Mannose 6-phosphate <=> D-Fructose 6-phosphate (R00772, EC 5.3.1.8). Catalysed by mannose-6-phosphate isomerase: EGO55_11095.
Step 2: D-Mannose 6-phosphate <=> D-Mannose 1-phosphate (R01818, EC 5.4.2.8). Catalysed by phosphomannomutase: EGO55_08100.
Step 3: D-Mannose 1-phosphate => GDP-mannose. GTP + D-Mannose 1-phosphate <=> Diphosphate + GDP-mannose (R00885, EC 2.7.7.13). Catalysed by mannose-1-phosphate guanylyltransferase: EGO55_11090.

UDP-GlcA/GalA biosynthesis, UDP-Glc => UDP-GlcA => UDP-GalA (module M00999, complete in this genome):
Step 1: UDP-glucose => UDP-glucuronate. UDP-glucose + H2O + 2 NAD+ <=> UDP-glucuronate + 2 NADH + 2 H+ (R00286, EC 1.1.1.22). Catalysed by UDPglucose 6-dehydrogenase: EGO55_19405.
Step 2: UDP-glucuronate <=> UDP-D-galacturonate (R01385, EC 5.1.3.6). Catalysed by UDP-glucuronate 4-epimerase: EGO55_10085, EGO55_10650.

UDP-ManNAcA biosynthesis, UDP-GlcNAc => UDP-ManNAcA (module M01014, complete in this genome):
Step 1: UDP-N-acetyl-alpha-D-glucosamine <=> UDP-N-acetyl-D-mannosamine (R00420, EC 5.1.3.14). Catalysed by UDP-N-acetylglucosamine 2-epimerase (non-hydrolysing): EGO55_08340.
Step 2: UDP-N-acetyl-D-mannosamine => UDP-N-acetyl-D-mannosaminouronate. UDP-N-acetyl-D-mannosamine + 2 NAD+ + H2O <=> UDP-N-acetyl-D-mannosaminouronate + 2 NADH + 2 H+ (R03317, EC 1.1.1.336). Catalysed by UDP-N-acetyl-D-mannosaminuronic acid dehydrogenase: EGO55_08335.

UDP-Glc biosynthesis, Glc => UDP-Glc (module M00549, partly present):
Step 1: alpha-D-Glucose => alpha-D-Glucose 6-phosphate. ATP + alpha-D-Glucose <=> ADP + alpha-D-Glucose 6-phosphate (R01786, EC 2.7.1.2). Catalysed by glucokinase: glk (EGO55_12570).
Step 2: alpha-D-Glucose 6-phosphate => D-Glucose 1-phosphate. Reaction R00959. No gene is listed for this step.
Step 3: D-Glucose 1-phosphate => UDP-glucose. UTP + D-Glucose 1-phosphate <=> Diphosphate + UDP-glucose (R00289, EC 2.7.7.9). Catalysed by UTP--glucose-1-phosphate uridylyltransferase: EGO55_09470.

UDP-MurNAc biosynthesis, anhMurNAc => UDP-MurNAc (module M00996, partly present):
Step 1: 1,6-Anhydro-N-acetyl-beta-muramate => N-Acetylmuramic acid 6-phosphate. Reaction R12755. No gene is listed for this step.
Step 2: N-Acetylmuramic acid 6-phosphate => N-Acetylmuramate. Reaction R11785. No gene is listed for this step.
Step 3: N-Acetylmuramate => N-Acetylmuramic acid alpha-1-phosphate. N-Acetylmuramate + ATP <=> N-Acetylmuramic acid alpha-1-phosphate + ADP (R11024, EC 2.7.1.221). Catalysed by N-acetylmuramate 1-kinase: EGO55_01890.
Step 4: N-Acetylmuramic acid alpha-1-phosphate => UDP-N-acetylmuramate. N-Acetylmuramic acid alpha-1-phosphate + UTP <=> UDP-N-acetylmuramate + Diphosphate (R11025, EC 2.7.7.99). Catalysed by N-acetyl-alpha-D-muramate 1-phosphate uridylyltransferase: EGO55_01885.

Further reactions:
* D-Glucose 1-phosphate => CDP-glucose. CTP + D-Glucose 1-phosphate <=> Diphosphate + CDP-glucose (R00956, EC 2.7.7.33). Catalysed by glucose-1-phosphate cytidylyltransferase: rfbF (EGO55_05380).
* UDP-glucose <=> UDP-alpha-D-galactose (R00291, EC 5.1.3.2). Catalysed by UDP-glucose 4-epimerase: galE (EGO55_11610).
* alpha-D-Glucose 6-phosphate <=> D-Fructose 6-phosphate (R13199, EC 5.3.1.9). Catalysed by glucose-6-phosphate isomerase: EGO55_02035.
* N-Acetyl-D-glucosamine => N-Acetyl-alpha-D-glucosamine 1-phosphate. N-Acetyl-D-glucosamine + ATP <=> N-Acetyl-alpha-D-glucosamine 1-phosphate + ADP (R08968, EC 2.7.1.162, 2.7.1.-). Catalysed by N-acetylmuramate 1-kinase: EGO55_01890.

Modules complete in this genome:
* UDP-GlcNAc biosynthesis, prokaryotes, Fru-6P => UDP-GlcNAc (M00909)
* UDP-MurNAc biosynthesis, Fru-6P => UDP-MurNAc (M00995)
* UDP-GalNAcA biosynthesis, UDP-GlcNAc => UDP-GalNAcA (M01036)
* UDP-GlcA/GalA biosynthesis, UDP-Glc => UDP-GlcA => UDP-GalA (M00999)
* UDP-ManNAcA biosynthesis, UDP-GlcNAc => UDP-ManNAcA (M01014)
* GDP-Man biosynthesis, Fru-6P => GDP-Man (M01000)
